Cardiolipin Biosynthesis CL(10:0/a-17:0/18:0/18:0) (SMP0179894, PW181586)

Organism: Homo sapiens
Category: Metabolic

Reactions among these elements:
1. Dihydroxyacetone phosphate + NADH => Glycerol 3-phosphate + NAD; catalyst: Glycerol-3-phosphate dehydrogenase [NAD(+)], cytoplasmic (GPD1)
2. Decanoyl-CoA + Glycerol 3-phosphate => Coenzyme A + LysoPA(10:0/0:0); catalyst: Glycerol-3-phosphate acyltransferase (GPAM), glycerol-3-phosphate acyltransferase
3. LysoPA(10:0/0:0) + Anteisoheptadecanoyl-CoA => Coenzyme A + PA(10:0/a-17:0); catalyst: 1-Acyl-sn-glycerol-3-phosphate acyltransferase epsilon

Proteins:
Glycerol-3-phosphate dehydrogenase [NAD(+)], cytoplasmic (GPD1, P21695); 1-Acyl-sn-glycerol-3-phosphate acyltransferase epsilon (AGPAT5, Q9NUQ2); Phosphatidate cytidylyltransferase 2 (CDS2, O95674); CDP-diacylglycerol--glycerol-3-phosphate 3-phosphatidyltransferase, mitochondrial (PGS1, Q32NB8); Phosphatidylglycerophosphatase and protein-tyrosine phosphatase 1 (PTPMT1, Q8WUK0); Cardiolipin synthase (CRLS1, Q9UJA2); Glycerol-3-phosphate acyltransferase

Genes in the diagram:
GPAM

Metabolites:
Anteisoheptadecanoyl-CoA; CDP-DG(18:0/18:0); Coenzyme A; Cytidine monophosphate; Cytidine triphosphate; Decanoyl-CoA; Dihydroxyacetone phosphate; Glycerol 3-phosphate; Hydrogen Ion; LysoPA(10:0/0:0); NAD; NADH; PA(10:0/a-17:0); PG(16:0/16:0); Phosphate; Pyrophosphate; Water

Summary:
Cardiolipin (CL) is an important component of the inner mitochondrial membrane where it constitutes about 20% of the total lipid composition. It is essential for the optimal function of numerous enzymes that are involved in mitochondrial energy metabolism (Wikipedia). Cardiolipin biosynthesis occurs mainly in the mitochondria, but there also exists an alternative synthesis route for CDP-diacylglycerol that takes place in the endoplasmic reticulum. This second route may supplement this pathway. All membrane-localized enzymes are coloured dark green in the image. First, dihydroxyacetone phosphate (or glycerone phosphate) from glycolysis is used by the cytosolic enzyme glycerol-3-phosphate dehydrogenase [NAD(+)] to synthesize sn-glycerol 3-phosphate. Second, the mitochondrial outer membrane enzyme glycerol-3-phosphate acyltransferase esterifies an acyl-group to the sn-1 position of sn-glycerol 3-phosphate to form 1-acyl-sn-glycerol 3-phosphate (lysophosphatidic acid or LPA). Third, the enzyme 1-acyl-sn-glycerol-3-phosphate acyltransferase converts LPA into phosphatidic acid (PA or 1,2-diacyl-sn-glycerol 3-phosphate) by esterifying an acyl-group to the sn-2 position of the glycerol backbone. PA is then transferred to the inner mitochondrial membrane to continue cardiolipin synthesis. Fourth, magnesium-dependent phosphatidate cytidylyltransferase catalyzes the conversion of PA into CDP-diacylglycerol. Fifth, CDP-diacylglycerol--glycerol-3-phosphate 3-phosphatidyltransferase synthesizes phosphatidylglycerophosphate (PGP). Sixth, phosphatidylglycerophosphatase and protein-tyrosine phosphatase dephosphorylates PGP to form phosphatidylglycerol (PG). Last, cardiolipin synthase catalyzes the synthesis of cardiolipin by transferring a phosphatidyl group from a second CDP-diacylglycerol to PG. It requires a divalent metal cation cofactor.

References:
PMID 16678169, PMID 21173190, PMID 22409430, PMID 18238778, PMID 24549054, PMID 7772607, PMID 14702039, PMID 17974005